One subsystem of 1261060.4 (emmamglass/bacterialvaginosis_interactions), a genome-scale metabolic model of Gardnerella vaginalis JCP7672: 8 reactions and 8 genes.
The model file names no subsystems; reactions are grouped by the subsystem or pathway that their identifiers have in BiGG, VMH, KEGG or MetaCyc, so a group may be only a fragment of its pathway.
The model names genes by KEGG entries, such as bad:BAD_0422. These are probably homologs, not this organism's own genes.

1. alpha-D-Glucose aldose-ketose-isomerase, EC 5.3.1.5
   ALPHA-D-GLUCOSE <=> D-Fructose  (cytosol)
   Genes: bad:BAD_0422

2. ATP:D-fructose 6-phosphotransferase, EC 2.7.1.1, 2.7.1.4
   ATP + D-Fructose <=> ADP + H+ + 6-O-phosphonato-beta-D-fructofuranose  (cytosol)
   Genes: gvh:HMPREF9231_0350

3. D-Mannose 6-phosphate 1,6-phosphomutase, EC 5.4.2.8
   D-Mannose1-phosphate <=> D-mannose-6-phosphate  (cytosol)
   Genes: hea:HL652_03140

4. L-fucose:NAD+ 1-oxidoreductase, EC 1.1.1.122
   L-Fucose + NAD <=> L-Fucono-1,5-lactone + NADH + H+  (cytosol)
   Genes: gvg:HMPREF0421_20694

5. D-Fructose 1-phosphate D-glyceraldehyde-3-phosphate-lyase, EC 4.1.2.13
   D-fructose-1-phosphate <=> D-Glyceraldehyde + Glycerone-phosphate  (cytosol)
   Genes: gvh:HMPREF9231_1338

6. L-Fuculose-1-Phosphate Lactaldehyde-Lyase, EC 4.1.2.17
   L-Fuculose1-phosphate <=> Glycerone-phosphate + L-Lactaldehyde  (cytosol)
   Genes: rpne:NCTC8284_00979

7. Mannose-1-Phosphate Guanylyltransferase, EC 2.7.7.13
   GTP + D-Mannose1-phosphate => GDP-mannose + PPi  (cytosol)
   Genes: ful:C4N20_04100

8. L-Fuconate hydro-lyase, EC 4.2.1.68
   L-Fuconate => 2-Dehydro-3-deoxy-L-fuconate + H2O  (cytosol)
   Genes: gvg:HMPREF0421_20695

Genes: bad:BAD_0422, hea:HL652_03140, gvg:HMPREF0421_20694, gvh:HMPREF9231_1338, ful:C4N20_04100, gvh:HMPREF9231_0350, gvg:HMPREF0421_20695, rpne:NCTC8284_00979

Subsystem: Fructose and mannose metabolism